Energy Production and Conversion in an organism or community that the file does not name
Subsystem of SRR9220573.asm1 (Gibbons-Lab/2021_microbiome_course_data), a genome-scale metabolic model of an organism or community that the file does not name. It holds 10 reactions and 8 genes.
The model file names no subsystems; reactions are grouped by the subsystem or pathway that their identifiers have in BiGG, VMH, KEGG or MetaCyc, so a group may be only a fragment of its pathway.

- H2O + Salicin 6-phosphate <-> 2-(Hydroxymethyl)phenol + Beta D glucose 6 phosphate in the cytosol. Salicin 6-phosphate glucohydrolase, encoded by k141_16_159.
- Acetyl phosphate + H2O -> Acetate + H+ + Phosphate in the cytosol. Acylphosphatase (2), encoded by k141_36_64.
- Acetate + ATP + CoA -> Acetyl-CoA + AMP + Diphosphate in the cytosol. Acetyl-CoA synthetase, encoded by k141_32_161.
- Isocitrate + NADP+ <-> H+ + NADPH + Oxalosuccinate in the cytosol. Isocitrate:NADP+ oxidoreductase (decarboxylating), encoded by k141_36_242.
- H+ + Oxalosuccinate -> 2-Oxoglutarate + CO2 in the cytosol. Oxalosuccinate carboxy-lyase (2-oxoglutarate-forming), encoded by k141_36_242.
- L-Lactate + Menaquinone 7 -> Menaquinol 7 + Pyruvate in the cytosol. Lactate-quinone oxidoreductase, encoded by k141_12_362.
- L-Malate + Menaquinone 7 -> Menaquinol 7 + Oxaloacetate in the cytosol. Malate dehydrogenase (menaquinone 7 as acceptor), encoded by k141_12_362.
- ATP + Sedoheptulose 7-phosphate -> ADP + Sedoheptulose 1,7-bisphosphate + H+ in the cytosol. Phosphofructokinase (s7p), encoded by k141_24_66.
- Glyceraldehyde 3-phosphate + NAD+ + Phosphate -> 3-Phospho-D-glyceroyl phosphate + NADH + H+ in the cytosol. Glyceraldehyde-3-phosphate dehydrogenase, encoded by k141_20_67.
- 3-Phospho-D-glyceroyl phosphate + NADPH + H+ -> Glyceraldehyde 3-phosphate + NADP+ + Phosphate in the cytosol. Glyceraldehyde-3-phosphate dehydrogenase (NADP), encoded by k141_32_223.

Genes: k141_16_159, k141_32_161, k141_36_64, k141_20_67, k141_32_223, k141_36_242, k141_12_362, k141_24_66